One subsystem of AGORA2 Bacillus cereus VD156, a genome-scale metabolic model of Bacillus cereus VD156, version 2.01: 6 reactions and 5 genes.

1. carbamate hydro-lyase, EC 4.2.1.104
   Cyanate + H2O → Carbamate  (cytosol)
   Genes: WP_001081564.1 or IK7_RS29045
   MetaNetX MNXR17227

2. carbamate hydro-lyase, EC 4.2.1.104
   Carbamate + 2 H+ ⇌ CO2 + Ammonium  (cytosol)
   Genes: WP_001081564.1 or IK7_RS29045
   MetaNetX MNXR81877

3. Cyanate C-N-lyase
   Cyanate + H+ + Bicarbonate ⇌ Carbamate + CO2  (cytosol)
   Genes: IK7_RS29045 or WP_001081564.1

4. NADH:hydroxylamine oxidoreductase
   H2O + NAD+ + Ammonium ⇌ 2 H+ + Hydroxylamine + NADH  (cytosol)
   Genes: IK7_RS11595 or WP_002082429.1

5. nitric oxide dioxygenase, EC 1.14.12.17
   NADH + 2 Nitric oxide + 2 O2 → H+ + NAD+ + 2 Nitrate  (cytosol)
   Genes: 1053239.3.4279_87.peg
   MetaNetX MNXR3849

6. nitric oxide dioxygenase, EC 1.14.12.17
   NADPH + 2 Nitric oxide + 2 O2 → H+ + NADP+ + 2 Nitrate  (cytosol)
   Genes: 1053239.3.4279_87.peg
   MetaNetX MNXR3850

Genes: WP_001081564.1, IK7_RS29045, IK7_RS11595, WP_002082429.1, 1053239.3.4279_87.peg

Subsystem: Nitrogen metabolism